Alanine, aspartate and glutamate metabolism in Lactobacillus iners
Subsystem of Lactobacillus iners UPII 143-D (Tjmoutinho/Lactobacillus), a genome-scale metabolic model of Lactobacillus iners. It holds 5 reactions and 5 genes.
The model file names no subsystems; reactions are grouped by the subsystem or pathway that their identifiers have in BiGG, VMH, KEGG or MetaCyc, so a group may be only a fragment of its pathway.

1. N-Acetyl-L-aspartate amidohydrolase, EC 3.5.1.15
   H2O + N-Acetyl-L-aspartate <-> Acetate + L-Aspartate  (cytosol)
   Genes: 928327_._3_._peg_._55

2. L-aspartate:L-glutamine amido-ligase (AMP-forming), EC 6.3.5.4
   H2O + ATP + L-Aspartate + L-Glutamine -> PPi + AMP + L-Glutamate + 2 H+ + L-Asparagine  (cytosol)
   Genes: 928327_._3_._peg_._937

3. L-Glutamate:ammonia ligase (ADP-forming), EC 6.3.1.2
   ATP + NH3 + L-Glutamate -> ADP + Phosphate + L-Glutamine + H+  (cytosol)
   Genes: 928327_._3_._peg_._843

4. L-Aspartate:ammonia ligase (AMP-forming), EC 6.3.1.1, 6.3.5.4
   ATP + NH3 + L-Aspartate -> PPi + AMP + 2 H+ + L-Asparagine  (cytosol)
   Genes: 928327_._3_._peg_._86

5. Carbon-dioxide:ammonia ligase (ADP-forming,carbamate-phosphorylating), EC 6.3.4.16, 6.3.4.16-
   H2O + 2 ATP + CO2 + NH3 <-> 2 ADP + Phosphate + 3 H+ + Carbamoylphosphate  (cytosol)
   Genes: 928327_._3_._peg_._43

Genes: 928327_._3_._peg_._937, 928327_._3_._peg_._55, 928327_._3_._peg_._86, 928327_._3_._peg_._843, 928327_._3_._peg_._43